MM130.1 (migp11/consistency-analysis): Common Pathway For Synthesis of Aromatic Compounds (DAHP synthase to chorismate)
Organism: an organism or community that the file does not name
7 reactions and 1 gene.

reaction | equation | compartment | EC | gene rule | PMID
Phosphoenolpyruvate:D-erythrose-4-phosphate | Phosphoenolpyruvate + D-Erythrose4-phosphate + H2O => Phosphate + DAHP + H+ | cytosol | 2.5.1.54 | GENE | -
2-Dehydro-3-deoxy-D-arabino-heptonate 7-phosphate phosphate-lyase | DAHP => 5-Dehydroquinate + Phosphate + H+ | cytosol | 4.2.3.4 | GENE | -
3-Dehydroquinate hydro-lyase | 5-Dehydroquinate => H2O + 3-Dehydroshikimate | cytosol | 4.2.1.10 | GENE | -
Shikimate:NADP+ 5-oxidoreductase | NADPH + H+ + 3-Dehydroshikimate => NADP + Shikimate | cytosol | 1.1.1.25 | GENE | -
ATP:shikimate 3-phosphotransferase | Shikimate + ATP => 3-phosphoshikimate + ADP | cytosol | 2.7.1.71 | GENE | -
Phosphoenolpyruvate:3-phosphoshikimate | 3-phosphoshikimate + Phosphoenolpyruvate => Phosphate + 5-O--1-Carboxyvinyl-3-phosphoshikimate + H+ | cytosol | 2.5.1.19 | GENE | -
5-O-(1-Carboxyvinyl)-3-phosphoshikimate phosphate-lyase | 5-O--1-Carboxyvinyl-3-phosphoshikimate => Phosphate + Chorismate + H+ | cytosol | 4.2.3.5 | GENE | -